One subsystem of AGORA 1.03 Burkholderia cepacia GG4, a genome-scale metabolic model of Burkholderia cepacia GG4: 13 reactions and 37 genes.

1. Alanine glyoxylate aminotransferase (irreversible), EC 2.6.1.44
   L-alanine + glyoxylate → Glycine + pyruvate  (cytosol)
   Genes: unknown gene and g.23290.CDS.2374

2. Alanine dehydrogenase (EC 1.4.1.1)
   L-alanine + Water + Nicotinamide adenine dinucleotide ⇌ proton + Nicotinamide adenine dinucleotide - reduced + Ammonium + pyruvate  (cytosol)
   Genes: g.23290.CDS.4732

3. ala-L[c]:3-oxopropanoate aminotransferase
   2-methyl-3-oxopropanoate + L-alanine ⇌ (S)-3-aminoisobutyric acid + pyruvate  (cytosol)
   Genes: g.23290.CDS.2861 or g.23290.CDS.4723 or g.23290.CDS.1418 or g.23290.CDS.161 or g.23290.CDS.4736

4. Alanine Racemase, EC 5.1.1.1
   L-alanine ⇌ D-alanine  (cytosol)
   Genes: 1009846.3.peg.1465 or 1009846.3.peg.4732

5. D-alanine--D-alanine ligase (EC 6.3.2.4)
   2 D-alanine + ATP → ADP + D-Alanyl-D-alanine + proton + hydrogenphosphate  (cytosol)
   Genes: unknown gene

6. D-Amino acid dehydrogenase, EC 1.4.99.1
   D-alanine + Flavin adenine dinucleotide oxidized + Water → Flavin adenine dinucleotide reduced + Ammonium + pyruvate  (cytosol)
   Genes: g.23290.CDS.5149 or g.23290.CDS.1217 or g.23290.CDS.2803 or g.23290.CDS.2982 or g.23290.CDS.2223

7. N-Acetyl-L-Aspartate Amidohydrolase, EC 3.5.1.14, 3.5.1.15
   N-acetyl-L-aspartate(2-) + Water → acetate + L-aspartate(1-)  (cytosol)
   Genes: g.23290.CDS.1021

8. Argininosuccinate Synthase, EC 6.3.4.5
   L-aspartate(1-) + ATP + L-citrulline → AMP + N(omega)-(L-Arginino)succinate + proton + Diphosphate  (cytosol)
   Genes: 1009846.3.peg.5272

9. Argininosuccinate Lyase, EC 4.3.2.1
   N(omega)-(L-Arginino)succinate ⇌ L-argininium(1+) + Fumarate  (cytosol)
   Genes: 1009846.3.peg.1058

10. Asparagine Synthase (Glutamine-Hydrolysing), EC 6.3.5.4
   L-aspartate(1-) + ATP + L-glutamine + Water → AMP + L-asparagine + L-glutamate(1-) + proton + Diphosphate  (cytosol)
   Genes: 1009846.3.peg.3763

11. L-Asparagine Amidohydrolase / Cyanoamino Acid Metabolism / Nitrogen Metabolism Ec:3.5.1.1 Ec:3.5.1.38
   L-asparagine + Water → L-aspartate(1-) + Ammonium  (cytosol)
   Genes: 1009846.3.peg.1614

12. L-aspartase, EC 4.3.1.1
   L-aspartate(1-) → Fumarate + Ammonium  (cytosol)
   Genes: 1009846.3.peg.1422

13. Aspartate Transaminase, EC 2.6.1.1
   2-Oxoglutarate + L-aspartate(1-) ⇌ L-glutamate(1-) + Oxaloacetate  (cytosol)
   Genes: 1009846.3.peg.1121 or 1009846.3.peg.119 or 1009846.3.peg.1250 or 1009846.3.peg.1264 or 1009846.3.peg.1642 or 1009846.3.peg.2022 or 1009846.3.peg.2679 or 1009846.3.peg.3350 or 1009846.3.peg.3485 or 1009846.3.peg.3718 or 1009846.3.peg.4038 or 1009846.3.peg.4106 or 1009846.3.peg.4147 or 1009846.3.peg.4522 or 1009846.3.peg.4646 or 1009846.3.peg.4740 or 1009846.3.peg.4835

Genes: g.23290.CDS.2374, g.23290.CDS.4732, 1009846.3.peg.1465, 1009846.3.peg.4732, 1009846.3.peg.1058, 1009846.3.peg.5272, 1009846.3.peg.3763, 1009846.3.peg.1422, 1009846.3.peg.1121, 1009846.3.peg.119, 1009846.3.peg.1250, 1009846.3.peg.1264, 1009846.3.peg.1642, 1009846.3.peg.2022, 1009846.3.peg.2679, 1009846.3.peg.3350, 1009846.3.peg.3485, 1009846.3.peg.3718, 1009846.3.peg.4038, 1009846.3.peg.4106, 1009846.3.peg.4147, 1009846.3.peg.4522, 1009846.3.peg.4646, 1009846.3.peg.4740, 1009846.3.peg.4835, g.23290.CDS.5149, g.23290.CDS.1217, g.23290.CDS.2803, g.23290.CDS.2982, g.23290.CDS.2223, g.23290.CDS.2861, g.23290.CDS.4723, g.23290.CDS.1418, g.23290.CDS.161, g.23290.CDS.4736, g.23290.CDS.1021, 1009846.3.peg.1614

Subsystem: Alanine and aspartate metabolism